Bradyrhizobium japonicum (jmcamza/biotech-strains-gems): Oxidative Phosphorylation
Organism: Bradyrhizobium japonicum
26 reactions and 30 genes.
The model file names no subsystems; reactions are grouped by the subsystem or pathway that their identifiers have in BiGG, VMH, KEGG or MetaCyc, so a group may be only a fragment of its pathway.

1. Cytochrome oxidase bd (ubiquinol-8: 2 protons) (periplasm)
   2 H+ [cytosol] + 0.5 O2 [cytosol] + Ubiquinol-8 [cytosol] -> H2O [cytosol] + Ubiquinone-8 [cytosol] + 2 H+ [periplasm]
   Genes: WP_014496349.1 and WP_014496350.1

2. Cytochrome oxidase bo3 (ubiquinol-8: 2.5 protons)
   2.5 H+ [cytosol] + 0.5 O2 [cytosol] + Ubiquinol-8 [cytosol] -> H2O [cytosol] + Ubiquinone-8 [cytosol] + 2.5 H+ [extracellular space]
   Genes: WP_014490368.1 and WP_014490369.1 and WP_014490370.1 and WP_014497117.1

3. Cytochrome oxidase bo3 (ubiquinol-8: 4 protons) (periplasm)
   4 H+ [cytosol] + 0.5 O2 [cytosol] + Ubiquinol-8 [cytosol] -> H2O [cytosol] + Ubiquinone-8 [cytosol] + 4 H+ [periplasm]
   Genes: WP_014490368.1 and WP_014490369.1 and WP_014490370.1 and WP_014497117.1

4. Glycerol-3-phosphate dehydrogenase (ubiquinone-8)
   Glycerol 3-phosphate + Ubiquinone-8 -> Dihydroxyacetone phosphate + Ubiquinol-8  (cytosol)
   Genes: WP_014497444.1

5. Glucose dehydrogenase (ubiquinone-8 as acceptor)
   Ubiquinone-8 [cytosol] + D-Glucose [extracellular space] + H2O [extracellular space] -> Ubiquinol-8 [cytosol] + D-Gluconate [extracellular space] + H+ [extracellular space]
   Genes: WP_014494091.1

6. Glucose dehydrogenase (ubiquinone-8 as acceptor) (periplasm)
   Ubiquinone-8 [cytosol] + D-Glucose [periplasm] + H2O [periplasm] -> Ubiquinol-8 [cytosol] + D-Gluconate [periplasm] + H+ [periplasm]
   Genes: WP_014492995.1 or WP_014494091.1

7. Hydrogenase (ubiquinone-8: 2 protons)
   2 H+ [cytosol] + H2 [cytosol] + Ubiquinone-8 [cytosol] -> Ubiquinol-8 [cytosol] + 2 H+ [extracellular space]
   Genes: QIH94_RS37695 [WP_011084532_1] and cybH [WP_014497983_1] and WP_014497984.1

8. Hydrogenase (ubiquinone-8: 2 protons) (periplasm)
   2 H+ [cytosol] + H2 [cytosol] + Ubiquinone-8 [cytosol] -> Ubiquinol-8 [cytosol] + 2 H+ [periplasm]
   Genes: QIH94_RS37695 [WP_011084532_1] and cybH [WP_014497983_1] and WP_014497984.1

9. Hydrogenase (menaquinone8: 2 protons) (periplasm)
   2 H+ [cytosol] + H2 [cytosol] + Menaquinone 8 [cytosol] -> Menaquinol 8 [cytosol] + 2 H+ [periplasm]
   Genes: QIH94_RS37695 [WP_011084532_1] and cybH [WP_014497983_1] and WP_014497984.1

10. L-Lactate dehydrogenase (ubiquinone), EC 1.1.2.3
   L-Lactate + Ubiquinone-8 -> Pyruvate + Ubiquinol-8  (cytosol)
   Genes: WP_014492050.1 or WP_014492707.1

11. Pyruvate oxidase
   H2O + Pyruvate + Ubiquinone-8 -> Acetate + CO2 + Ubiquinol-8  (cytosol)
   Genes: WP_014492248.1

12. L-Lactate dehydrogenase (menaquinone), EC 1.1.2.3
   L-Lactate + Menaquinone 8 -> Menaquinol 8 + Pyruvate  (cytosol)
   Genes: WP_014492050.1 or WP_014492707.1

13. NADH dehydrogenase (menaquinone-8 & 0 protons)
   H+ + Menaquinone 8 + NADH -> Menaquinol 8 + NAD+  (cytosol)
   Genes: WP_014491882.1 or WP_014493026.1

14. NADH dehydrogenase (ubiquinone-8 )
   H+ + NADH + Ubiquinone-8 -> NAD+ + Ubiquinol-8  (cytosol)
   Genes: WP_014493026.1

15. NADPH Quinone Reductase (Ubiquinone-8)
   H+ + NADPH + Ubiquinone-8 -> NADP+ + Ubiquinol-8  (cytosol)
   Genes: WP_014493698.1

16. NADPH Quinone Reductase (Menaquinone-8)
   H+ + Menaquinone 8 + NADPH -> Menaquinol 8 + NADP+  (cytosol)
   Genes: WP_014491882.1

17. NAD transhydrogenase, EC 1.6.1.3
   NAD+ + NADPH -> NADH + NADP+  (cytosol)
   Genes: WP_014491085.1 or (WP_014492433.1 and WP_014492435.1) or (QIH94_RS07365 [WP_014492434_1] and WP_014492435.1)

18. Nitrite Reductase (NADH), EC 1.7.1.4
   5 H+ + 3 NADH + Nitrite -> 2 H2O + 3 NAD+ + Ammonium  (cytosol)
   Genes: WP_014491843.1 and WP_014497010.1

19. QRr
   H+ + NADPH + Ubiquinone -> NADP+ + Ubiquinol  (cytosol)
   Genes: WP_014498164.1

20. NAD(P) transhydrogenase, EC 1.6.1.1
   NADH [cytosol] + NADP+ [cytosol] + 2 H+ [extracellular space] -> 2 H+ [cytosol] + NAD+ [cytosol] + NADPH [cytosol]
   Genes: WP_014492433.1 and WP_014492435.1

21. NAD(P) transhydrogenase (periplasm), EC 1.6.1.1
   NADH [cytosol] + NADP+ [cytosol] + 2 H+ [periplasm] -> 2 H+ [cytosol] + NAD+ [cytosol] + NADPH [cytosol]
   Genes: (WP_014492433.1 and WP_014492435.1) or (QIH94_RS07365 [WP_014492434_1] and WP_014492435.1)

22. Thioredoxin reductase (NADPH), EC 1.8.1.9
   H+ + NADPH + Oxidized thioredoxin -> NADP+ + Reduced thioredoxin  (cytosol)
   Genes: WP_014492083.1 or WP_014493956.1 or WP_028170134.1 or (trxA [WP_008540017_1] and WP_014492083.1) or (WP_014490757.1 and WP_014492083.1)

23. Dimethyl sulfoxide reductase (Demethylmenaquinol 8)
   2-Demethylmenaquinol 8 [cytosol] + Dimethyl sulfoxide [extracellular space] -> 2-Demethylmenaquinone 8 [cytosol] + Dimethyl sulfide [extracellular space] + H2O [extracellular space]

24. Hydrogenase (Demethylmenaquinone-8: 2 protons), EC 1.18.99.1
   2-Demethylmenaquinone 8 [cytosol] + 2 H+ [cytosol] + H2 [cytosol] -> 2-Demethylmenaquinol 8 [cytosol] + 2 H+ [extracellular space]
   Genes: QIH94_RS37695 [WP_011084532_1] and cybH [WP_014497983_1] and WP_014497984.1

25. Hydrogenase (Demethylmenaquinone-8: 2 protons) (periplasm), EC 1.18.99.1
   2-Demethylmenaquinone 8 [cytosol] + 2 H+ [cytosol] + H2 [cytosol] -> 2-Demethylmenaquinol 8 [cytosol] + 2 H+ [periplasm]
   Genes: QIH94_RS37695 [WP_011084532_1] and cybH [WP_014497983_1] and WP_014497984.1

26. NADH dehydrogenase (demethylmenaquinone-8 & 0 protons)
   2-Demethylmenaquinone 8 + H+ + NADH -> 2-Demethylmenaquinol 8 + NAD+  (cytosol)
   Genes: WP_014493026.1